Nucleotides and nucleic acids in an organism or community that the file does not name
Subsystem of SRR9220742.asm1 (Gibbons-Lab/2021_microbiome_course_data), a genome-scale metabolic model of an organism or community that the file does not name. It holds 3 reactions and 2 genes.
The model file names no subsystems; reactions are grouped by the subsystem or pathway that their identifiers have in BiGG, VMH, KEGG or MetaCyc, so a group may be only a fragment of its pathway.

- ATP + N2-Formyl-N1-(5-phospho-D-ribosyl)glycinamide + L-Glutamine + H2O -> ADP + 2-(Formamido)-N1-(5-phospho-D-ribosyl)acetamidine + L-Glutamate + 2 H+ + Phosphate in the cytosol. Phosphoribosylformylglycinamidine synthase (EC 6.3.5.3), encoded by k141_23_525.
- ATP + 2-(Formamido)-N1-(5-phospho-D-ribosyl)acetamidine -> ADP + 5-amino-1-(5-phospho-D-ribosyl)imidazole + H+ + Phosphate in the cytosol. Phosphoribosylaminoimidazole synthetase (EC 6.3.3.1), encoded by k141_23_529.
- 2 H2O + O2 + Urate -> Allantoin + CO2 + Hydrogen peroxide in the cytosol. Uricase (EC 1.7.3.3), no gene assigned.